One subsystem of Automatically generated from KEGG database (eljungqvist/eciGEL), a genome-scale metabolic model of an organism or community that the file does not name: 8 reactions and 2 genes.

reaction | equation | compartment | EC | gene rule | PMID
4-hydroxy-5-phenyltetrahydro-1,3-oxazin-2-one:NAD+ oxidoreductase | NAD+ + 4-Hydroxy-5-phenyltetrahydro-1,3-oxazin-2-one -> NADH + H+ + 5-Phenyl-1,3-oxazinane-2,4-dione | cytosol | 1.1.1.1 | IB49_13935 | -
alcophosphamide:NAD+ oxidoreductase | NADH + H+ + Aldophosphamide -> NAD+ + Alcophosphamide | cytosol | 1.1.1.1 | IB49_13935 | -
alcophosphamide:NAD+ oxidoreductase (reversible) | NAD+ + Alcophosphamide -> NADH + H+ + Aldophosphamide | cytosol | 1.1.1.1 | IB49_13935 | -
carboxyphosphamide:NADP+ oxidoreductase | H2O + NADP+ + Aldophosphamide -> NADPH + H+ + Carboxyphosphamide | cytosol | 1.2.1.5 | IB49_05715 | -
carboxyphosphamide:NADP+ oxidoreductase (reversible) | NADPH + H+ + Carboxyphosphamide -> H2O + NADP+ + Aldophosphamide | cytosol | 1.2.1.5 | IB49_05715 | -
2-phenyl-1,3-propanediol monocarbamate:NAD+ oxidoreductase | NAD+ + 2-Phenyl-1,3-propanediol monocarbamate -> NADH + H+ + 3-Carbamoyl-2-phenylpropionaldehyde | cytosol | 1.1.1.1 | IB49_13935 | -
2-phenyl-1,3-propanediol monocarbamate:NAD+ oxidoreductase (reversible) | NADH + H+ + 3-Carbamoyl-2-phenylpropionaldehyde -> NAD+ + 2-Phenyl-1,3-propanediol monocarbamate | cytosol | 1.1.1.1 | IB49_13935 | -
3-carbamoyl-2-phenylpropionaldehyde:NAD+ oxidoreductase | H2O + NAD+ + 3-Carbamoyl-2-phenylpropionaldehyde -> NADH + H+ + 3-Carbamoyl-2-phenylpropionic acid | cytosol | 1.2.1.5 | IB49_05715 | -

Genes: IB49_13935, IB49_05715

Subsystem: Drug metabolism - cytochrome P450